# Fatty acid metabolism - Humisphaera borealis
KEGG pathway hbs01212
Organism: Humisphaera borealis (Prokaryotes > Bacteria > Planctomycetota > Humisphaera)
Genes are placed on KEGG's reference pathway by orthology. The organism may not use every step.
Class: Pathway map

## Fatty acid biosynthesis, elongation (module M00083, complete in this genome)
1. Acetyl-[acyl-carrier protein] + Malonyl-[acyl-carrier protein] => Acetoacetyl-[acp]. Acetyl-[acyl-carrier protein] + Malonyl-[acyl-carrier protein] <=> Acetoacetyl-[acp] + CO2 + Acyl-carrier protein (R04355, EC 2.3.1.179). Catalysed by 3-oxoacyl-[acyl-carrier-protein] synthase II: IPV69_02755, IPV69_06410, IPV69_10835, fabF (IPV69_19135), IPV69_22160, IPV69_22165.
2. Acetoacetyl-[acp] => (3R)-3-Hydroxybutanoyl-[acyl-carrier protein]. (3R)-3-Hydroxybutanoyl-[acyl-carrier protein] + NADP+ <=> Acetoacetyl-[acp] + NADPH + H+ (R04533, EC 1.1.1.100). Catalysed by 3-oxoacyl-[acyl-carrier protein] reductase: IPV69_07665, IPV69_12635, IPV69_13090, IPV69_14375, fabG (IPV69_19125).
3. (3R)-3-Hydroxybutanoyl-[acyl-carrier protein] => But-2-enoyl-[acyl-carrier protein]. (3R)-3-Hydroxybutanoyl-[acyl-carrier protein] <=> But-2-enoyl-[acyl-carrier protein] + H2O (R04428, EC 4.2.1.59). Catalysed by 3-hydroxyacyl-[acyl-carrier-protein] dehydratase: IPV69_10850, IPV69_22170, IPV69_22180, IPV69_25555; UDP-3-O-[3-hydroxymyristoyl] N-acetylglucosamine deacetylase / 3-hydroxyacyl-[acyl-carrier-protein] dehydratase: fabZ (IPV69_20085).
4. But-2-enoyl-[acyl-carrier protein] => Butyryl-[acp]. Butyryl-[acp] + NAD+ <=> But-2-enoyl-[acyl-carrier protein] + NADH + H+ (R04429, EC 1.3.1.9). Catalysed by enoyl-[acyl-carrier protein] reductase I: IPV69_06605. Alternatively: Butyryl-[acp] + NADP+ <=> But-2-enoyl-[acyl-carrier protein] + NADPH + H+ (R04430, EC 1.3.1.10). Catalysed by enoyl-[acyl-carrier protein] reductase I: IPV69_06605.
5. Butyryl-[acp] + Malonyl-[acyl-carrier protein] => 3-Oxohexanoyl-[acp]. Butyryl-[acp] + Malonyl-[acyl-carrier protein] <=> 3-Oxohexanoyl-[acp] + CO2 + Acyl-carrier protein (R04952, EC 2.3.1.179). Catalysed by 3-oxoacyl-[acyl-carrier-protein] synthase II: IPV69_02755, IPV69_06410, IPV69_10835, fabF, IPV69_22160, IPV69_22165.
6. 3-Oxohexanoyl-[acp] => (3R)-3-Hydroxyhexanoyl-[acyl-carrier protein]. (3R)-3-Hydroxyhexanoyl-[acyl-carrier protein] + NADP+ <=> 3-Oxohexanoyl-[acp] + NADPH + H+ (R04953, EC 1.1.1.100). Catalysed by 3-oxoacyl-[acyl-carrier protein] reductase: IPV69_07665, IPV69_12635, IPV69_13090, IPV69_14375, fabG.
7. (3R)-3-Hydroxyhexanoyl-[acyl-carrier protein] => trans-Hex-2-enoyl-[acp]. (3R)-3-Hydroxyhexanoyl-[acyl-carrier protein] <=> trans-Hex-2-enoyl-[acp] + H2O (R04954, EC 4.2.1.59). Catalysed by 3-hydroxyacyl-[acyl-carrier-protein] dehydratase: IPV69_10850, IPV69_22170, IPV69_22180, IPV69_25555; UDP-3-O-[3-hydroxymyristoyl] N-acetylglucosamine deacetylase / 3-hydroxyacyl-[acyl-carrier-protein] dehydratase: fabZ.
8. trans-Hex-2-enoyl-[acp] => Hexanoyl-[acp]. Hexanoyl-[acp] + NAD+ <=> trans-Hex-2-enoyl-[acp] + NADH + H+ (R04955, EC 1.3.1.9). Catalysed by enoyl-[acyl-carrier protein] reductase I: IPV69_06605. Alternatively: Hexanoyl-[acp] + NADP+ <=> trans-Hex-2-enoyl-[acp] + NADPH + H+ (R04956, EC 1.3.1.10). Catalysed by enoyl-[acyl-carrier protein] reductase I: IPV69_06605.
9. Hexanoyl-[acp] + Malonyl-[acyl-carrier protein] => 3-Oxooctanoyl-[acp]. Hexanoyl-[acp] + Malonyl-[acyl-carrier protein] <=> 3-Oxooctanoyl-[acp] + CO2 + Acyl-carrier protein (R04957, EC 2.3.1.179). Catalysed by 3-oxoacyl-[acyl-carrier-protein] synthase II: IPV69_02755, IPV69_06410, IPV69_10835, fabF, IPV69_22160, IPV69_22165.
10. 3-Oxooctanoyl-[acp] => (3R)-3-Hydroxyoctanoyl-[acyl-carrier protein]. (3R)-3-Hydroxyoctanoyl-[acyl-carrier protein] + NADP+ <=> 3-Oxooctanoyl-[acp] + NADPH + H+ (R04536, EC 1.1.1.100). Catalysed by 3-oxoacyl-[acyl-carrier protein] reductase: IPV69_07665, IPV69_12635, IPV69_13090, IPV69_14375, fabG.
11. (3R)-3-Hydroxyoctanoyl-[acyl-carrier protein] => trans-Oct-2-enoyl-[acp]. (3R)-3-Hydroxyoctanoyl-[acyl-carrier protein] <=> trans-Oct-2-enoyl-[acp] + H2O (R04537, EC 4.2.1.59). Catalysed by 3-hydroxyacyl-[acyl-carrier-protein] dehydratase: IPV69_10850, IPV69_22170, IPV69_22180, IPV69_25555; UDP-3-O-[3-hydroxymyristoyl] N-acetylglucosamine deacetylase / 3-hydroxyacyl-[acyl-carrier-protein] dehydratase: fabZ.
12. trans-Oct-2-enoyl-[acp] => Octanoyl-[acp]. Octanoyl-[acp] + NAD+ <=> trans-Oct-2-enoyl-[acp] + NADH + H+ (R04958, EC 1.3.1.9). Catalysed by enoyl-[acyl-carrier protein] reductase I: IPV69_06605. Alternatively: Octanoyl-[acp] + NADP+ <=> trans-Oct-2-enoyl-[acp] + NADPH + H+ (R04959, EC 1.3.1.10). Catalysed by enoyl-[acyl-carrier protein] reductase I: IPV69_06605.
13. Octanoyl-[acp] + Malonyl-[acyl-carrier protein] => 3-Oxodecanoyl-[acp]. Octanoyl-[acp] + Malonyl-[acyl-carrier protein] <=> 3-Oxodecanoyl-[acp] + CO2 + Acyl-carrier protein (R04960, EC 2.3.1.179). Catalysed by 3-oxoacyl-[acyl-carrier-protein] synthase II: IPV69_02755, IPV69_06410, IPV69_10835, fabF, IPV69_22160, IPV69_22165.
14. 3-Oxodecanoyl-[acp] => (3R)-3-Hydroxydecanoyl-[acyl-carrier protein]. (3R)-3-Hydroxydecanoyl-[acyl-carrier protein] + NADP+ <=> 3-Oxodecanoyl-[acp] + NADPH (R04534, EC 1.1.1.100). Catalysed by 3-oxoacyl-[acyl-carrier protein] reductase: IPV69_07665, IPV69_12635, IPV69_13090, IPV69_14375, fabG.
15. (3R)-3-Hydroxydecanoyl-[acyl-carrier protein] => trans-Dec-2-enoyl-[acp]. (3R)-3-Hydroxydecanoyl-[acyl-carrier protein] <=> trans-Dec-2-enoyl-[acp] + H2O (R04535, EC 4.2.1.59). Catalysed by 3-hydroxyacyl-[acyl-carrier-protein] dehydratase: IPV69_10850, IPV69_22170, IPV69_22180, IPV69_25555; UDP-3-O-[3-hydroxymyristoyl] N-acetylglucosamine deacetylase / 3-hydroxyacyl-[acyl-carrier-protein] dehydratase: fabZ.
16. trans-Dec-2-enoyl-[acp] => Decanoyl-[acp]. Decanoyl-[acp] + NAD+ <=> trans-Dec-2-enoyl-[acp] + NADH + H+ (R04961, EC 1.3.1.9). Catalysed by enoyl-[acyl-carrier protein] reductase I: IPV69_06605. Alternatively: Decanoyl-[acp] + NADP+ <=> trans-Dec-2-enoyl-[acp] + NADPH + H+ (R04962, EC 1.3.1.10). Catalysed by enoyl-[acyl-carrier protein] reductase I: IPV69_06605.
17. Decanoyl-[acp] + Malonyl-[acyl-carrier protein] => 3-Oxododecanoyl-[acp]. Decanoyl-[acp] + Malonyl-[acyl-carrier protein] <=> 3-Oxododecanoyl-[acp] + CO2 + Acyl-carrier protein (R04963, EC 2.3.1.179). Catalysed by 3-oxoacyl-[acyl-carrier-protein] synthase II: IPV69_02755, IPV69_06410, IPV69_10835, fabF, IPV69_22160, IPV69_22165.
18. 3-Oxododecanoyl-[acp] => (3R)-3-Hydroxydodecanoyl-[acyl-carrier protein]. (3R)-3-Hydroxydodecanoyl-[acyl-carrier protein] + NADP+ <=> 3-Oxododecanoyl-[acp] + NADPH + H+ (R04964, EC 1.1.1.100). Catalysed by 3-oxoacyl-[acyl-carrier protein] reductase: IPV69_07665, IPV69_12635, IPV69_13090, IPV69_14375, fabG.
19. (3R)-3-Hydroxydodecanoyl-[acyl-carrier protein] => trans-Dodec-2-enoyl-[acp]. (3R)-3-Hydroxydodecanoyl-[acyl-carrier protein] <=> trans-Dodec-2-enoyl-[acp] + H2O (R04965, EC 4.2.1.59). Catalysed by 3-hydroxyacyl-[acyl-carrier-protein] dehydratase: IPV69_10850, IPV69_22170, IPV69_22180, IPV69_25555; UDP-3-O-[3-hydroxymyristoyl] N-acetylglucosamine deacetylase / 3-hydroxyacyl-[acyl-carrier-protein] dehydratase: fabZ.
20. trans-Dodec-2-enoyl-[acp] => Dodecanoyl-[acyl-carrier protein]. Dodecanoyl-[acyl-carrier protein] + NAD+ <=> trans-Dodec-2-enoyl-[acp] + NADH + H+ (R04724, EC 1.3.1.9). Catalysed by enoyl-[acyl-carrier protein] reductase I: IPV69_06605. Alternatively: Dodecanoyl-[acyl-carrier protein] + NADP+ <=> trans-Dodec-2-enoyl-[acp] + NADPH + H+ (R04725, EC 1.3.1.10). Catalysed by enoyl-[acyl-carrier protein] reductase I: IPV69_06605.
21. Dodecanoyl-[acyl-carrier protein] + Malonyl-[acyl-carrier protein] => 3-Oxotetradecanoyl-[acp]. Dodecanoyl-[acyl-carrier protein] + Malonyl-[acyl-carrier protein] <=> 3-Oxotetradecanoyl-[acp] + CO2 + Acyl-carrier protein (R04726, EC 2.3.1.179). Catalysed by 3-oxoacyl-[acyl-carrier-protein] synthase II: IPV69_02755, IPV69_06410, IPV69_10835, fabF, IPV69_22160, IPV69_22165.
22. 3-Oxotetradecanoyl-[acp] => (3R)-3-Hydroxytetradecanoyl-[acyl-carrier protein]. (3R)-3-Hydroxytetradecanoyl-[acyl-carrier protein] + NADP+ <=> 3-Oxotetradecanoyl-[acp] + NADPH + H+ (R04566, EC 1.1.1.100). Catalysed by 3-oxoacyl-[acyl-carrier protein] reductase: IPV69_07665, IPV69_12635, IPV69_13090, IPV69_14375, fabG.
23. (3R)-3-Hydroxytetradecanoyl-[acyl-carrier protein] => trans-Tetradec-2-enoyl-[acp]. (3R)-3-Hydroxytetradecanoyl-[acyl-carrier protein] <=> trans-Tetradec-2-enoyl-[acp] + H2O (R04568, EC 4.2.1.59). Catalysed by 3-hydroxyacyl-[acyl-carrier-protein] dehydratase: IPV69_10850, IPV69_22170, IPV69_22180, IPV69_25555; UDP-3-O-[3-hydroxymyristoyl] N-acetylglucosamine deacetylase / 3-hydroxyacyl-[acyl-carrier-protein] dehydratase: fabZ.
24. trans-Tetradec-2-enoyl-[acp] => Tetradecanoyl-[acp]. Tetradecanoyl-[acp] + NAD+ <=> trans-Tetradec-2-enoyl-[acp] + NADH + H+ (R04966, EC 1.3.1.9). Catalysed by enoyl-[acyl-carrier protein] reductase I: IPV69_06605. Alternatively: Tetradecanoyl-[acp] + NADP+ <=> trans-Tetradec-2-enoyl-[acp] + NADPH + H+ (R04967, EC 1.3.1.10). Catalysed by enoyl-[acyl-carrier protein] reductase I: IPV69_06605.
25. Tetradecanoyl-[acp] + Malonyl-[acyl-carrier protein] => 3-Oxohexadecanoyl-[acp]. Tetradecanoyl-[acp] + Malonyl-[acyl-carrier protein] <=> 3-Oxohexadecanoyl-[acp] + CO2 + Acyl-carrier protein (R04968, EC 2.3.1.179). Catalysed by 3-oxoacyl-[acyl-carrier-protein] synthase II: IPV69_02755, IPV69_06410, IPV69_10835, fabF, IPV69_22160, IPV69_22165.
26. 3-Oxohexadecanoyl-[acp] => (3R)-3-Hydroxypalmitoyl-[acyl-carrier protein]. (3R)-3-Hydroxypalmitoyl-[acyl-carrier protein] + NADP+ <=> 3-Oxohexadecanoyl-[acp] + NADPH + H+ (R04543, EC 1.1.1.100). Catalysed by 3-oxoacyl-[acyl-carrier protein] reductase: IPV69_07665, IPV69_12635, IPV69_13090, IPV69_14375, fabG.
27. (3R)-3-Hydroxypalmitoyl-[acyl-carrier protein] => trans-Hexadec-2-enoyl-[acp]. (3R)-3-Hydroxypalmitoyl-[acyl-carrier protein] <=> trans-Hexadec-2-enoyl-[acp] + H2O (R04544, EC 4.2.1.59). Catalysed by 3-hydroxyacyl-[acyl-carrier-protein] dehydratase: IPV69_10850, IPV69_22170, IPV69_22180, IPV69_25555; UDP-3-O-[3-hydroxymyristoyl] N-acetylglucosamine deacetylase / 3-hydroxyacyl-[acyl-carrier-protein] dehydratase: fabZ.
28. trans-Hexadec-2-enoyl-[acp] => Hexadecanoyl-[acp]. Hexadecanoyl-[acp] + NAD+ <=> trans-Hexadec-2-enoyl-[acp] + NADH + H+ (R04969, EC 1.3.1.9). Catalysed by enoyl-[acyl-carrier protein] reductase I: IPV69_06605. Alternatively: Hexadecanoyl-[acp] + NADP+ <=> trans-Hexadec-2-enoyl-[acp] + NADPH + H+ (R04970, EC 1.3.1.10). Catalysed by enoyl-[acyl-carrier protein] reductase I: IPV69_06605.

## Fatty acid biosynthesis, initiation (module M00082, complete in this genome)
1. Acetyl-CoA => Malonyl-CoA. ATP + Acetyl-CoA + HCO3- <=> ADP + Orthophosphate + Malonyl-CoA (R00742, EC 6.4.1.2). Catalysed by acetyl-CoA carboxylase, biotin carboxylase subunit: accC (IPV69_24320); acetyl-CoA carboxylase carboxyl transferase subunit alpha: IPV69_08800; acetyl-CoA carboxylase carboxyl transferase subunit beta: IPV69_04360; acetyl-CoA carboxylase biotin carboxyl carrier protein: accB (IPV69_24325).
2. Malonyl-CoA => Malonyl-[acyl-carrier protein]. Malonyl-CoA + Acyl-carrier protein <=> CoA + Malonyl-[acyl-carrier protein] (R01626, EC 2.3.1.39). Catalysed by [acyl-carrier-protein] S-malonyltransferase: fabD (IPV69_19120).
3. From the substrate of step 1: Acetyl-CoA => Acetyl-[acyl-carrier protein]. Reaction R01624. No gene is listed for this step.
4. Acetyl-[acyl-carrier protein] + Malonyl-[acyl-carrier protein] => Acetoacetyl-[acp]. Reaction R04355 (IPV69_02755, IPV69_06410, IPV69_10835, fabF, IPV69_22160, IPV69_22165), as in step 1 of module M00083.
* Alternative to steps 3-4: Acetyl-CoA + Malonyl-[acyl-carrier protein] => Acetoacetyl-[acp]. Acetyl-CoA + Malonyl-[acyl-carrier protein] <=> Acetoacetyl-[acp] + CoA + CO2 (R10707, EC 2.3.1.180). Catalysed by 3-oxoacyl-[acyl-carrier-protein] synthase III: IPV69_19115.

## Further reactions
* Hexadecanoic acid => Palmitoyl-CoA. ATP + Hexadecanoic acid + CoA <=> AMP + Palmitoyl-CoA + Diphosphate (R01280, EC 6.2.1.3). Catalysed by long-chain-fatty-acid---CoA ligase: IPV69_11785, IPV69_15495.
* Hexadecanoyl-[acp] => 3-Oxostearoyl-[acp]. Hexadecanoyl-[acp] + Malonyl-[acyl-carrier protein] <=> 3-Oxostearoyl-[acp] + Acyl-carrier protein + CO2 (R07762, EC 2.3.1.179). Catalysed by 3-oxoacyl-[acyl-carrier-protein] synthase II: IPV69_02755, IPV69_06410, IPV69_10835, fabF, IPV69_22160, IPV69_22165.
* 3-Oxostearoyl-[acp] => (3R)-3-Hydroxyoctadecanoyl-[acyl-carrier protein]. 3-Oxostearoyl-[acp] + NADPH + H+ <=> (3R)-3-Hydroxyoctadecanoyl-[acyl-carrier protein] + NADP+ (R07763, EC 1.1.1.100). Catalysed by 3-oxoacyl-[acyl-carrier protein] reductase: IPV69_07665, IPV69_12635, IPV69_13090, IPV69_14375, fabG.
* (3R)-3-Hydroxyoctadecanoyl-[acyl-carrier protein] => (2E)-Octadecenoyl-[acp]. (3R)-3-Hydroxyoctadecanoyl-[acyl-carrier protein] <=> (2E)-Octadecenoyl-[acp] + H2O (R07764, EC 2.3.1.-, 4.2.1.-). Catalysed by 3-hydroxyacyl-[acyl-carrier-protein] dehydratase: IPV69_10850, IPV69_22170, IPV69_22180, IPV69_25555.
* (2E)-Octadecenoyl-[acp] => Octadecanoyl-[acyl-carrier protein]. (2E)-Octadecenoyl-[acp] + NADH + H+ <=> Octadecanoyl-[acyl-carrier protein] + NAD+ (R07765, EC 1.3.1.9). Catalysed by enoyl-[acyl-carrier protein] reductase I: IPV69_06605.
* Links Stearoyl-CoA and Oleoyl-CoA. Stearoyl-CoA + 2 Ferrocytochrome b5 + Oxygen + 2 H+ <=> Oleoyl-CoA + 2 Ferricytochrome b5 + 2 H2O (R02222, EC 1.14.19.1). Catalysed by stearoyl-CoA desaturase (Delta-9 desaturase): IPV69_05300.

## Modules complete in this genome
* beta-Oxidation, acyl-CoA synthesis (M00086)
* Fatty acid biosynthesis, initiation (M00082)
* Fatty acid biosynthesis, elongation (M00083)

## Related pathways
* Citrate cycle (TCA cycle)
